Pyridoxin (Vitamin B6) Biosynthesis in an organism or community that the file does not name
Subsystem of MEint1953Balanced (celawson87/reverseEcology), a genome-scale metabolic model of an organism or community that the file does not name. It holds 3 reactions and 3 genes.

1. Pyridoxamine-5'-phosphate:oxygen oxidoreductase (deaminating), EC 1.4.3.5
   H2O + O2 + Pyridoxamine phosphate → NH3 + H2O2 + Pyridoxal phosphate  (cytoplasm)
   Genes: kb|g.236103.CDS.1736

2. rxn05144
   Glyceraldehyde3-phosphate + L-Glutamine + D-Ribulose5-phosphate → 2 H+ + 3 H2O + Phosphate + L-Glutamate + Pyridoxal phosphate  (cytoplasm)
   Genes: kb|g.236103.CDS.1155 or kb|g.236103.CDS.1154

3. Pyridoxine 5-phosphate:oxygen oxidoreductase (deaminating), EC 1.4.3.5
   O2 + Pyridoxine phosphate → H2O2 + Pyridoxal phosphate  (cytoplasm)
   Genes: kb|g.236103.CDS.1736